Acetyl-CoA fermentation to Butyrate in Candidatus Pelagibacter ubique HTCC1062
Subsystem of Pelagibacter_ubique_HTCC1062_SEED_model (yw595/SEED), a genome-scale metabolic model of Candidatus Pelagibacter ubique HTCC1062. It holds 3 reactions and 3 genes.

reaction | equation | compartment | EC | gene rule | PMID
rxn01451: (S)-3-Hydroxybutanoyl-CoA:NAD+ oxidoreductase | NAD + (S)-3-Hydroxybutyryl-CoA <-> NADH + H+ + Acetoacetyl-CoA | cytosol | 1.1.1.35 | peg.472 | -
rxn01453: (R)-3-Hydroxybutanoyl-CoA:NADP+ oxidoreductase | NADP + (R)-3-Hydroxybutanoyl-CoA <-> NADPH + H+ + Acetoacetyl-CoA | cytosol | 1.1.1.36 | peg.923 | -
rxn00871: Butanoyl-CoA:orthophosphate butanoyltransferase | Phosphate + H+ + Butyryl-CoA <-> CoA + Butanoylphosphate | cytosol | 2.3.1.19 | peg.753 | -